# Cardiolipin Biosynthesis CL(18:4(6Z,9Z,12Z,15Z)/18:0/14:0/22:5(7Z,10Z,13Z,16Z,19Z)) (SMP0660030)

Organism: Rattus norvegicus
Category: Metabolite Pathway / Metabolic
Propagated by homology from SMP02194

## Description
Cardiolipin (CL) is an important component of the inner mitochondrial membrane where it constitutes about 20% of the total lipid composition. It is essential for the optimal function of numerous enzymes that are involved in mitochondrial energy metabolism (Wikipedia). Cardiolipin biosynthesis occurs mainly in the mitochondria, but there also exists an alternative synthesis route for CDP-diacylglycerol that takes place in the endoplasmic reticulum. This second route may supplement this pathway. All membrane-localized enzymes are coloured dark green in the image. First, dihydroxyacetone phosphate (or glycerone phosphate) from glycolysis is used by the cytosolic enzyme glycerol-3-phosphate dehydrogenase [NAD(+)] to synthesize sn-glycerol 3-phosphate. Second, the mitochondrial outer membrane enzyme glycerol-3-phosphate acyltransferase esterifies an acyl-group to the sn-1 position of sn-glycerol 3-phosphate to form 1-acyl-sn-glycerol 3-phosphate (lysophosphatidic acid or LPA). Third, the enzyme 1-acyl-sn-glycerol-3-phosphate acyltransferase converts LPA into phosphatidic acid (PA or 1,2-diacyl-sn-glycerol 3-phosphate) by esterifying an acyl-group to the sn-2 position of the glycerol backbone. PA is then transferred to the inner mitochondrial membrane to continue cardiolipin synthesis. Fourth, magnesium-dependent phosphatidate cytidylyltransferase catalyzes the conversion of PA into CDP-diacylglycerol. Fifth, CDP-diacylglycerol--glycerol-3-phosphate 3-phosphatidyltransferase synthesizes phosphatidylglycerophosphate (PGP). Sixth, phosphatidylglycerophosphatase and protein-tyrosine phosphatase dephosphorylates PGP to form phosphatidylglycerol (PG). Last, cardiolipin synthase catalyzes the synthesis of cardiolipin by transferring a phosphatidyl group from a second CDP-diacylglycerol to PG. It requires a divalent metal cation cofactor.

## References
PMID 15057822, PMID 22673903, PMID 15489334, PMID 15632090